AGORA2 Enterococcus saccharolyticus DSM8903: Glutamate metabolism
Organism: Enterococcus saccharolyticus DSM8903
5 reactions and 9 genes.

- D-Glutamate <=> L-glutamate in the cytosol. glutamate racemase (EC 5.1.1.3), encoded by g.1031.peg.521 or g.1031.peg.250.
- ATP + L-glutamate + Ammonium => ADP + L-glutamine + H+ + phosphate in the cytosol. Glutamine Synthetase (EC 6.3.1.2), encoded by g.1031.peg.25.
- L-glutamine + H2O => L-glutamate + Ammonium in the cytosol. glutaminase (EC 1.4.1.13, 1.4.7.1, 3.5.1.2, 3.5.1.38, 4.3.3.6, 6.3.4.2, 6.3.5.2, 6.3.5.4, 6.3.5.5), encoded by g.1031.peg.147.
- L-glutamate + H+ => 4-Aminobutanoate + CO2 in the cytosol. Glutamate Decarboxylase (EC 4.1.1.15), encoded by g.1031.peg.368 or g.1031.peg.2357.
- 2 L-glutamate + NADP+ <=> 2-Oxoglutarate + L-glutamine + H+ + NADPH in the cytosol. L-Glutamate:NADP+ oxidoreductase (transaminating) (EC 1.4.1.13), encoded by unknown gene and (g.1031.peg.220 or g.1031.peg.2936 or g.1031.peg.2250).

Genes: g.1031.peg.25, g.1031.peg.368, g.1031.peg.2357, g.1031.peg.147, g.1031.peg.220, g.1031.peg.2936, g.1031.peg.2250, g.1031.peg.521, g.1031.peg.250